Pantothenate and CoA biosynthesis - Psychrobacter sp. PAMC27889
KEGG pathway psyp00770
Organism: Psychrobacter sp. PAMC27889 (Prokaryotes > Bacteria > other Gammaproteobacteria > Psychrobacter)
The steps and any description are KEGG's general ones. This genome's genes are matched to them by orthology.
Only part of this genome's gene assignments is listed here.
Class: Metabolism > Metabolism of cofactors and vitamins

Pantothenate biosynthesis, valine/L-aspartate => pantothenate (module M00119, partly present):
(1) L-Valine <=> 3-Methyl-2-oxobutanoic acid. L-Valine + 2-Oxoglutarate <=> 3-Methyl-2-oxobutanoic acid + L-Glutamate (R01214, EC 2.6.1.42). Catalysed by branched-chain amino acid aminotransferase: E5677_07715.
(2) 3-Methyl-2-oxobutanoic acid => 2-Dehydropantoate. 5,10-Methylenetetrahydrofolate + 3-Methyl-2-oxobutanoic acid + H2O <=> Tetrahydrofolate + 2-Dehydropantoate (R01226, EC 2.1.2.11). Catalysed by 3-methyl-2-oxobutanoate hydroxymethyltransferase: panB (E5677_12720).
(3) 2-Dehydropantoate <=> (R)-Pantoate. Reaction R02472.
(4) New starting compound: L-Aspartate => beta-Alanine. L-Aspartate <=> beta-Alanine + CO2 (R00489, EC 4.1.1.11). Catalysed by aspartate 1-decarboxylase: panD (E5677_12410).
(5) (R)-Pantoate + beta-Alanine => Pantothenate. ATP + (R)-Pantoate + beta-Alanine <=> AMP + Diphosphate + Pantothenate (R02473, EC 6.3.2.1). Catalysed by pantoate--beta-alanine ligase: E5677_12715.

Further reactions:
* D-4'-Phosphopantothenate => (R)-4'-Phosphopantothenoyl-L-cysteine. CTP + D-4'-Phosphopantothenate + L-Cysteine <=> CMP + Diphosphate + (R)-4'-Phosphopantothenoyl-L-cysteine (R04231, EC 6.3.2.5). Catalysed by phosphopantothenoylcysteine decarboxylase / phosphopantothenate---cysteine ligase: coaBC (E5677_01625).
* (R)-4'-Phosphopantothenoyl-L-cysteine => Pantetheine 4'-phosphate. (R)-4'-Phosphopantothenoyl-L-cysteine <=> Pantetheine 4'-phosphate + CO2 (R03269, EC 4.1.1.36). Catalysed by phosphopantothenoylcysteine decarboxylase / phosphopantothenate---cysteine ligase: coaBC.
* Pantothenate => D-4'-Phosphopantothenate. ATP + Pantothenate <=> ADP + D-4'-Phosphopantothenate (R03018, EC 2.7.1.33). Catalysed by type III pantothenate kinase: E5677_11470.
* Dephospho-CoA => CoA. ATP + Dephospho-CoA <=> ADP + CoA (R00130, EC 2.7.1.24). Catalysed by dephospho-CoA kinase: E5677_13085.
* 3-Aminopropanal => beta-Alanine. 3-Aminopropanal + NAD+ + H2O <=> beta-Alanine + NADH + H+ (R00904, EC 1.2.1.3). Catalysed by aldehyde dehydrogenase (NAD+): E5677_03320, E5677_03370, E5677_05700.
* Pantetheine 4'-phosphate <=> Dephospho-CoA. Dephospho-CoA + H2O <=> Pantetheine 4'-phosphate + AMP (R03036, EC 3.6.1.9). Catalysed by nucleoside triphosphate diphosphatase: mazG (E5677_12740).
* Pyruvate => (S)-2-Acetolactate. (S)-2-Acetolactate + CO2 <=> 2 Pyruvate (R00226, EC 2.2.1.6). Catalysed by acetolactate synthase I/II/III large subunit: E5677_05285, E5677_10380; acetolactate synthase I/III small subunit: ilvN (E5677_10375).
* (S)-2-Acetolactate => (R)-2,3-Dihydroxy-3-methylbutanoate. (R)-2,3-Dihydroxy-3-methylbutanoate + NADP+ <=> (S)-2-Acetolactate + NADPH + H+ (R04439, EC 1.1.1.86). Catalysed by ketol-acid reductoisomerase: ilvC (E5677_10370).
* (R)-2,3-Dihydroxy-3-methylbutanoate => 3-Methyl-2-oxobutanoic acid. (R)-2,3-Dihydroxy-3-methylbutanoate <=> 3-Methyl-2-oxobutanoic acid + H2O (R04441, EC 4.2.1.9). Catalysed by dihydroxy-acid dehydratase: ilvD (E5677_08210).
* Pantetheine => Pantetheine 4'-phosphate. ATP + Pantetheine <=> ADP + Pantetheine 4'-phosphate (R02971, EC 2.7.1.33). Catalysed by type III pantothenate kinase: E5677_11470.
* N-((R)-Pantothenoyl)-L-cysteine => (R)-4'-Phosphopantothenoyl-L-cysteine. ATP + N-((R)-Pantothenoyl)-L-cysteine <=> ADP + (R)-4'-Phosphopantothenoyl-L-cysteine (R04391, EC 2.7.1.33). Catalysed by type III pantothenate kinase: E5677_11470.

Modules complete in this genome:
* Valine/isoleucine biosynthesis, pyruvate => valine / 2-oxobutanoate => isoleucine (M00019)
